SRR9219983.asm1 (Gibbons-Lab/2021_microbiome_course_data): genome-scale metabolic model of an organism or community that the file does not name
File SRR9219983.asm1.xml.gz in the GitHub repository Gibbons-Lab/2021_microbiome_course_data.
Description: This model was built with CarveMe version 1.5.1

The model has 2942 reactions, 1712 metabolites and 1197 genes. Metabolites by compartment: cytosol 1103, extracellular space 319, periplasm 290.
The model file names no subsystems; reactions are grouped by the subsystem or pathway that their identifiers have in BiGG, VMH, KEGG or MetaCyc, so a group may be only a fragment of its pathway.

Subsystems (reactions, genes):
- Exchange and demand reactions: 315, 0
- Transport, Inner Membrane: 241, 176
- Transport: 209, 227
- Alternate Carbon Metabolism: 146, 193
- Nucleotide Salvage Pathway: 124, 93
- Cofactor and Prosthetic Group Biosynthesis: 120, 131
- Transport, Outer Membrane Porin: 107, 5
- Glycerophospholipid metabolism: 105, 22
- Transport, extracellular: 57, 70
- Inorganic Ion Transport and Metabolism: 57, 67
- Amino Acid Metabolism: 55, 29
- Reactions with no subsystem: 49, 43
- Membrane Lipid Metabolism: 49, 18
- Transport, Outer Membrane: 48, 1
- Fatty Acid Metabolism: 47, 5
- Nucleotide Metabolism: 46, 16
- Arginine and proline metabolism: 43, 41
- PHAs Metabolism: 42, 2
- Cell Envelope Biosynthesis: 37, 35
- Glycolysis / Gluconeogenesis: 30, 61
- Murein Recycling: 29, 23
- Oxidative Phosphorylation: 29, 47
- Purine and Pyrimidine Biosynthesis: 27, 33
- Methionine Metabolism: 27, 28
- Valine, leucine, and isoleucine metabolism: 24, 29
- Tyrosine, Tryptophan, and Phenylalanine Metabolism: 23, 37
- Butanoate metabolism: 22, 27
- Cofactor and Prosthetic Group Metabolism: 22, 33
- Transport, ABC system: 21, 18
- Carbohydrates and related molecules: 21, 17
- Amino acids and related molecules: 20, 17
- Cysteine Metabolism: 19, 29
- Pyruvate metabolism: 19, 41
- Pyrimidine metabolism: 19, 7
- Threonine and Lysine Metabolism: 17, 33
- Murein Biosynthesis: 16, 9
- Nitrogen metabolism: 16, 18
- Starch and sucrose metabolism: 15, 20
- Folate Metabolism: 15, 20
- Transport, solvent extrusion: 15, 2
- Pentose phosphate pathway: 15, 31
- Glycine and Serine Metabolism: 14, 33
- Alternate Carbon and Nitrogen source, Dipeptide Metabolism: 14, 2
- Histidine metabolism: 14, 19
- Carbohydrate Metabolism: 13, 11
- Citric Acid Cycle: 13, 24
- Purine metabolism: 12, 8
- ATP-driven transport: 12, 24
- Aromatic Compound degradation: 11, 8
- Xenobiotic tolerance: 11, 4
- Lipids: 10, 11
- Alternate Carbon and Nitrogen source, Amines and Polyamines Metabolism: 10, 8
- Aromatic Compounds Degradation, Toluene Pathway: 9, 1
- Fructose and mannose metabolism: 9, 14
- Secondary transporters: 9, 9
- Alanine and Aspartate Metabolism: 9, 19
- Nucleotides and nucleic acids: 8, 4
- Methylglyoxal Metabolism: 8, 17
- Vitamins and Cofactor Biosynthesis: 8, 5
- Transport of unknown mechanism: 8, 1
- Lysine metabolism: 8, 5
- Iron uptake and metabolism: 8, 5
- Valine, leucine and isoleucine degradation: 8, 8
- Metabolite Repair: 8, 2
- Alternate Carbon, Levulinate Metabolism: 7, 1
- Fatty Acid Degradation: 7, 6
- Galactose metabolism: 7, 7
- Glyoxylate and dicarboxylate metabolism: 7, 15
- Mannan Metabolism: 7, 1
- Glutamate metabolism: 7, 18
- Lipid Metabolism: 7, 5
- Central Metabolism: 6, 9
- Alanine, aspartate and glutamate metabolism: 6, 5
- Aromatic Compounds Degradation, Nicotinic acid pathway: 6, 1
- Lysine biosynthesis: 6, 5
- Nucleotides: 6, 5
- Phenylalanine, tyrosine and tryptophan biosynthesis: 6, 8
- Glycine, serine and threonine metabolism: 6, 10
- PEP-dependent transporter: 6, 19
- Folate biosynthesis: 6, 4
- Terpenoid backbone biosynthesis: 6, 4
- Polyprenyl Metabolism: 6, 4
- NAD Metabolism: 6, 5
- Aromatic Compounds Degradation, B Ketoadipate pathway: 5, 2
- 4 hydroxyphenylacetate catabolism: 5, 2
- Other Amino Acid Metabolism: 5, 6
- Stickland Reaction: 5, 5
- Redox Metabolism: 5, 9
- Sulfur metabolism: 5, 3
- Glyoxylate Metabolism: 5, 10
- Pyrimidine catabolism: 5, 8
- TCA cycle: 5, 8
- Xylan Metabolism: 5, 3
- Energy Production and Conversion: 4, 3
- Selenoamino acid metabolism: 4, 5
- Thiamine metabolism: 4, 5
- Tryptophan metabolism: 4, 10
- Alginate biosynthesis: 4, 2
- Heavy Metal Tolerance: 4, 1
- Fatty acid synthesis: 4, 8
- Anaplerotic Reactions: 4, 6
- Pentose and glucuronate interconversions: 3, 4
- Amino acid metabolism: Valine, Leucine and Isoleucine biosynthesis: 3, 4
- Riboflavin metabolism: 3, 4
- Purine metabolism (De novo): 3, 3
- Glycerolipid metabolism: 3, 14
- Lysine degradation: 3, 2
- Vitamin B12 and protoheme metabolism: 3, 1
- Nicotinate and nicotinamide metabolism: 3, 2
- Membrane bioenergetics: 3, 5
- Alternate Carbon and Nitrogen source, D Amino acids Metabolism: 3, 1
- Fatty acid activation: 3, 1
- Phosphate and sulfur: 3, 1
- Oxidoreduction of electron transfer metabolites: 3, 8
- Respiratory chain: 3, 9
- Channel-type facilitator: 3, 9
- Cell Wall/Membrane/Envelope Metabolism: 3, 4
- Glycolysis: 2, 2
- Pantothenate and CoA biosynthesis: 2, 2
- Ubiquinone and other terpenoid-quinone biosynthesis: 2, 0
- Benzoate degradation: 2, 3
- Aromatic Acid Breakdown: 2, 3
- aminophosphonate metabolism: 2, 1
- Phosphonate and phosphinate metabolism: 2, 1
- 1 2 Propanediol Catabolism: 2, 3
- beta-Alanine metabolism: 2, 2
- ROS Detoxification: 2, 3
- Aromatic Compounds Degradation, Phenylacetyl CoA Catabolom: 2, 1
- One carbon pool by folate: 2, 2
- Alternate Carbon, Ascorbate and Aldarate Metabolism: 2, 1
- Energy Metabolism: 2, 10
- Glucan Metabolism: 2, 3
- Glutathione metabolism: 2, 4
- Tyrosine metabolism: 2, 1
- Mannitol Metabolism: 2, 1
- Biomass and maintenance functions: 2, 3
- Vitamin B6 metabolism: 2, 1
- Phenylalanine metabolism: 2, 2
- Phosphonate and phosphate metabolism: 2, 1
- Inorganic polyphosphates metabolism: 2, 1
- Aminosugar metabolism: 2, 5
- Alternate Carbon: 1, 1
- Urea cycle and metabolism of amino groups: 1, 3
- PHB byosynthesis: 1, 1
- Aminosugars metabolism: 1, 1
- Alternate Carbon, Butanediol Metabolism: 1, 1
- Vitamins & Cofactor Biosynthesis: 1, 1
- Coenzymes and prosthetic groups: 1, 3
- Amino acid metabolism: Cysteine and Methionine metabolism: 1, 1
- IMP Biosynthesis: 1, 1
- Ubiquinone Biosynthesis: 1, 1
- Cofactor and Prosthetic Group Biosynthesis, Pantothenate and CoA Biosynthesis: 1, 1
- Urea cycle/amino group metabolism: 1, 1
- ARG transport: 1, 1
- Cell Envelope Biosynthesis, Cellulose Metabolism: 1, 1
- Alternate Carbon and Nitrogen source, Nucleotide Metabolism: 1, 1
- Other function: 1, 1
- Carbon metabolism: 1, 2
- Alternate Carbon and Nitrogen source, Ectoine Metabolism: 1, 1
- Pyrimidine Biosynthesis: 1, 1
- Methionine Salvage: 1, 0
- Methane metabolism: 1, 6
- Cholesterol metabolism: 1, 4
- Putative Transporters: 1, 1
- Calvin cycle/Pentose phosphate pathway: 1, 1
- Hydrogen production: 1, 2
- Phenylacetyl-CoA pathway: 1, 1
- Nitrite metabolism: 1, 2
- Teichoic acid biosynthesis: 1, 1
- Sulfite metabolism: 1, 0
- Fatty acid elongation: 1, 6
- Laminarine Metabolism: 1, 2
- Membrane Metabolism: 1, 1
- Photosynthesis: 1, 2
- Inositol phosphate metabolism: 1, 1
- Propanoate metabolism: 1, 0
- Cofactor biosynthesis: Folate biosynthesis: 1, 1
- Other: 1, 0
- NO3 transport: 1, 1
- ORN transport: 1, 1
- Porphyrin and chlorophyll metabolism: 1, 1
- Gluconeogenesis: 1, 0
- CoA Biosynthesis: 1, 1
- Translation: 1, 2
- Raffinose Metabolism: 1, 2
- Alternate Carbon source: 1, 1
- Glycogen and sucrose metabolism: 1, 1
- Sulfur Cysteine and methionine metabolism: 1, 1
- Thiamin Biosynthesis: 1, 1
- Amino sugar and nucleotide sugar metabolism: 1, 1
- Peptidoglycan Metabolism: 1, 0
- UREA CYCLE: 1, 7

Biomass reaction Biomass reaction: 0.000223 10-Formyltetrahydrofolate + 0.513689 L-Alanine + 0.000223 S-Adenosyl-L-methionine + 0.295792 L-Arginine + 0.241055 L-Asparagine + 0.241055 L-Aspartate + 54.1248 ATP + 0.005205 Calcium + 0.005205 Chloride + 0.000576 Coenzyme A + 0.0001 Co2+ + 0.133508 CTP + 0.000709 Copper + 0.09158 L-Cysteine + 0.026166 DATP + 0.027017 DCTP + 0.027017 DGTP + 0.026166 DTTP + 0.000223 Flavin adenine dinucleotide oxidized + 0.006715 Fe2+ + 0.007808 Iron (Fe3+) + 0.26316 L-Glutamine + 0.26316 L-Glutamate + 0.612638 Glycine + 0.215096 GTP + 48.6015 H2O + 0.094738 L-Histidine + 0.290529 L-Isoleucine + 0.195193 Potassium + 0.450531 L-Leucine + 0.343161 L-Lysine + 0.153686 L-Methionine + 0.008675 Magnesium + 0.000223 5,10-Methylenetetrahydrofolate + 0.000691 Manganese + 0.0001 Menaquinol 8 + 0.001831 Nicotinamide adenine dinucleotide + 0.000447 Nicotinamide adenine dinucleotide phosphate + 0.185265 L-Phenylalanine + 0.221055 L-Proline + 0.000223 Pyridoxal 5'-phosphate + 0.000223 Riboflavin C17H20N4O6 + 0.215792 L-Serine + 0.004338 Sulfate + 0.000223 5,6,7,8-Tetrahydrofolate + 0.000223 Thiamine diphosphate + 0.253687 L-Threonine + 0.056843 L-Tryptophan + 0.137896 L-Tyrosine + 0.1 Undecaprenyl-diphospho-N-acetylmuramoyl-(N-acetylglucosamine)-L-ala-D-glu-meso-2,6-diaminopimeloyl-D-ala-D-ala + 0.144104 UTP + 0.423162 L-Valine + 0.000341 Zinc => 53.95 ADP + 53.95 H+ + 53.9457 Phosphate + 0.773903 Diphosphate